Membrane bioenergetics in an organism or community that the file does not name
Subsystem of SRR9206142.asm1 (Gibbons-Lab/2021_microbiome_course_data), a genome-scale metabolic model of an organism or community that the file does not name. It holds 4 reactions and 5 genes.
The model file names no subsystems; reactions are grouped by the subsystem or pathway that their identifiers have in BiGG, VMH, KEGG or MetaCyc, so a group may be only a fragment of its pathway.

1. FMN reductase  NADPH dependent
   FMN C17H19N4O9P + H+ + Nicotinamide adenine dinucleotide phosphate - reduced → Flavin mononucleotide reduced C17H21N4O9P + Nicotinamide adenine dinucleotide phosphate  (cytosol)
   Genes: k141_1559_67

2. Menaquinol oxidase  71 protons
   2 H+ [cytosol] + Menaquinol 7 [cytosol] + 0.5 O2 [cytosol] → H2O [cytosol] + 2 H+ [extracellular space] + Menaquinone 7 [cytosol]
   Genes: k141_318_71 or (k141_2286_2 and k141_318_71)

3. NADH dehydrogenase  Menaquinone 7  no proton
   H+ + Menaquinone 7 + Nicotinamide adenine dinucleotide - reduced → Menaquinol 7 + Nicotinamide adenine dinucleotide  (cytosol)
   Genes: k141_1356_46

4. Nitrate reductase
   2 H+ [cytosol] + Menaquinol 7 [cytosol] + Nitrate [cytosol] → H2O [cytosol] + 2 H+ [extracellular space] + Menaquinone 7 [cytosol] + Nitrite [cytosol]
   Genes: k141_2365_27

Genes: k141_318_71, k141_2286_2, k141_1559_67, k141_1356_46, k141_2365_27